AGORA2 Ruminococcaceae nov ERR1022448: Cholesterol metabolism
Organism: Ruminococcaceae nov ERR1022448
3 reactions and 2 genes.

- Dimethylallyl diphosphate + Isopentenyl diphosphate -> Geranyl diphosphate + Diphosphate in the cytosol. Dimethylallyltranstransferase (EC 2.5.1.1), encoded by unknown genes and ERR1022448.contigs.RAST.CDS.1881. Rhea 22411; KEGG R01658; MetaNetX MNXR97512.
- Geranyl diphosphate + Isopentenyl diphosphate -> Farnesyl diphosphate + Diphosphate in the cytosol. Geranyltranstransferase (EC 2.5.1.10), encoded by unknown gene and ERR1022448.contigs.RAST.CDS.1881 and unknown genes. Rhea 19364; KEGG R02003; MetaNetX MNXR99634.
- Farnesyl diphosphate + Isopentenyl diphosphate -> Diphosphate + trans,trans,cis-Geranylgeranyl diphosphate in the cytosol. Farnesyltranstransferase (Trans, Trans, Cis-Geranylgeranyl Diphosphate-Generating) (EC 2.5.1.-), encoded by ERR1022448.contigs.RAST.CDS.1769. MetaNetX MNXR99666.